Path2Models BMID000000141567: Reactions with no subsystem (part 10 of 10)
Organism: Burkholderia xenovorans (strain LB400)
1062 reactions and 1345 genes.

927. MNXR24194_i, EC 5.99.1.-
   a DNA segment <-> a DNA segment in reverse orientation  (intracellular)
   Genes: MetaCyc_GJII_2076_MONOMER or MetaCyc_GJII_3878_MONOMER

928. MNXR61951_i, EC 2.4.1.-
   H(+) + dTDP + alpha-D-FucNAc4-(1->4)-beta-D-ManNAcA-(1->4)-D-GlcNAc-undecaprenyl diphosphate <-> beta-D-ManNAcA-(1->4)-alpha-D-GlcNAc-1-diphospho-ditrans,octacis-undecaprenol + dTDP-4-acetamido-4,6-dideoxy-D-galactose  (intracellular)

929. MNXR9196_i, EC 5.4.99.19
   a 16S rRNA pseudouridine516 <-> a 16S rRNA uridine516  (intracellular)
   Genes: MetaCyc_GJII_3717_MONOMER

930. MNXR19964_i, EC 3.5.1.98
   N(6)-acetyl-L-lysine zwitterion + a deacetylated histone <-> an acetylated histone  (intracellular)
   Genes: MetaCyc_GJII_6137_MONOMER or MetaCyc_GJII_3553_MONOMER

931. MNXR20038_i, EC 5.3.4.1
   a protein with correct disulfide bonds <-> a protein with incorrect disulfide bonds  (intracellular)
   Genes: MetaCyc_GJII_4103_MONOMER

932. MNXR21745_i, EC 5.4.99.24
   a 23S rRNA pseudouridine955/2504/2580 <-> a 23S rRNA uridine955/2504/2580  (intracellular)
   Genes: MetaCyc_GJII_2183_MONOMER or MetaCyc_GJII_3479_MONOMER

933. MNXR58824_i, EC 2.7.1.167
   H(+) + D-glycero-beta-D-manno-heptose 1,7-bisphosphate + ADP <-> D-glycero-D-manno-heptose 7-phosphate + ATP  (intracellular)
   Genes: MetaCyc_GJII_3558_MONOMER

934. D-glycero-beta-D-manno-heptose-7-phosphate aldose-ketose-isomerase (MNXR19002_i), EC 5.3.1.28
   sedoheptulose 7-phosphate(2-) <-> D-glycero-D-manno-heptose 7-phosphate  (intracellular)
   Genes: MetaCyc_GJII_153_MONOMER

935. MNXR62032_i, EC 5.1.99.1
   (S)-methylmalonyl-CoA <-> (R)-methylmalonyl-CoA  (intracellular)
   Genes: MetaCyc_GJII_7949_MONOMER or MetaCyc_GJII_2484_MONOMER

936. MNXR61953_i, EC 3.1.1.25
   H(+) + D-galactonate <-> D-glucono-1,4-lactone + H2O  (intracellular)
   Genes: MetaCyc_GJII_8550_MONOMER or MetaCyc_GJII_3118_MONOMER

937. MNXR17460_i
   H(+) + L-galactonate <-> L-galactono-1,4-lactone + H2O  (intracellular)
   Genes: MetaCyc_GJII_8550_MONOMER or MetaCyc_GJII_3118_MONOMER

938. MNXR49853_i, EC 3.4.-.-
   H2O + peptidoglycan D-alanyl-DAP crosslink <-> peptidoglycan tetrapeptide, glycan chain 1 + peptidoglycan tetrapeptide, glycan chain 2  (intracellular)
   Genes: MetaCyc_GJII_2988_MONOMER

939. MNXR61929_i, EC 4.1.99.3
   cyclobutadipyrimidine <-> DNA-Adjacent-Pyrimidines  (intracellular)
   Genes: MetaCyc_GJII_4793_MONOMER

940. MNXR26369_i, EC 6.3.2.10
   H(+) + UDP-N-acetylmuramoyl-L-alanyl-gamma-D-glutamyl-L-lysyl-D-alanyl-D-alanine(3-) + ADP + phosphate <-> ATP + D-alanyl-D-alanine + UDP-N-acetylmuramoyl-L-alanyl-D-gamma-glutamyl-L-lysine(3-)  (intracellular)
   Genes: MetaCyc_GJII_4069_MONOMER

941. D-5-monosubstituted-hydantoin racemase (MNXR24014_i), EC 5.1.99.5
   a D-5-monosubstituted hydantoin <-> an L-5-monosubstituted hydantoin  (intracellular)
   Genes: MetaCyc_GJII_8401_MONOMER or MetaCyc_GJII_2606_MONOMER

942. MNXR63743_i
   L-5-benzyl-hydantoin <-> D-5-benzyl-hydantoin  (intracellular)
   Genes: MetaCyc_GJII_8401_MONOMER or MetaCyc_GJII_2606_MONOMER

943. MNXR19561_i, EC 2.7.10.1, 2.7.10.2
   H(+) + ADP + a protein-L-tyrosine phosphate <-> ATP + a [protein]-L-tyrosine  (intracellular)
   Genes: MetaCyc_GJII_8738_MONOMER or MetaCyc_GJII_5389_MONOMER or MetaCyc_GJII_5920_MONOMER or MetaCyc_GJII_7144_MONOMER or MetaCyc_GJII_606_MONOMER or MetaCyc_GJII_620_MONOMER or MetaCyc_GJII_1991_MONOMER or MetaCyc_GJII_2290_MONOMER or MetaCyc_GJII_1288_MONOMER

944. MNXR20666_i, EC 3.1.3.48
   H2O + a protein-L-tyrosine phosphate <-> a [protein]-L-tyrosine + phosphate  (intracellular)
   Genes: MetaCyc_GJII_6634_MONOMER or MetaCyc_GJII_4186_MONOMER or MetaCyc_GJII_8739_MONOMER or MetaCyc_GJII_5388_MONOMER or MetaCyc_GJII_5919_MONOMER or MetaCyc_GJII_7143_MONOMER or MetaCyc_GJII_2288_MONOMER or MetaCyc_GJII_2982_MONOMER

945. MNXR48354_i, EC 5.4.99.12
   a tRNA pseudouridine38-40 <-> a tRNA uridine38-40  (intracellular)
   Genes: MetaCyc_GJII_4754_MONOMER

946. MNXR61727_i, EC 3.2.1.8
   H2O + a (1→4)-β-D-xylan <-> xylotetraose  (intracellular)
   Genes: MetaCyc_GJII_2379_MONOMER

947. MNXR61705_i, EC 3.2.1.37
   H2O + xylotetraose <-> beta-D-xylose  (intracellular)

948. MNXR61895_i, EC 4.2.1.-
   H2O + crotonobetainyl-CoA <-> L-carnitinyl-CoA  (intracellular)

949. MNXR62919_i, EC 3.1.3.27
   H2O + phosphatidylglycerophosphate (1-octadecenoyl(9Z), 2-palmitoyl) <-> phosphate + 1-18:1-2-16:0-phosphatidylglycerol  (intracellular)
   Genes: MetaCyc_GJII_3995_MONOMER

950. benzoyl-CoA:benzyl alcohol O-benzoyltransferase (MNXR9281_i), EC 2.3.1.196
   CoA + benzyl benzoate <-> benzoyl-CoA + benzyl alcohol  (intracellular)

951. MNXR9766_i, EC 3.1.2.23
   H2O + benzoyl-CoA <-> H(+) + CoA + benzoate  (intracellular)

952. MNXR21353_i
   H2O + benzyl benzoate <-> H(+) + benzoate + benzyl alcohol  (intracellular)

953. MNXR61823_i, EC 3.7.1.8
   H(+) + benzoate + 2-Hydroxy-2,4-pentadienoate <-> 2,6-dioxo-6-phenylhexa-3-enoate + H2O  (intracellular)
   Genes: MetaCyc_GJII_8838_MONOMER

954. MNXR62925_i
   2,6-dioxo-6-phenylhexa-3-enoate <-> 2,6-Dioxo-6-phenylhexa-3-enoate  (intracellular)

955. MNXR22022_i, EC 3.1.1.1
   H2O + benzyl-6-hydroxy-2-cyclohexene-on-oyl <-> H(+) + benzyl alcohol + 6-hydroxy-2-cyclohexen-one-carboxylate  (intracellular)
   Genes: MetaCyc_GJII_5447_MONOMER or MetaCyc_GJII_6803_MONOMER or MetaCyc_GJII_1591_MONOMER or MetaCyc_GJII_1740_MONOMER

956. MNXR22021_i, EC 3.1.1.1
   H2O + salicyl-6-hydroxy-2-cyclohexene-on-oyl <-> H(+) + salicyl alcohol + 6-hydroxy-2-cyclohexen-one-carboxylate  (intracellular)
   Genes: MetaCyc_GJII_5447_MONOMER or MetaCyc_GJII_6803_MONOMER or MetaCyc_GJII_1591_MONOMER or MetaCyc_GJII_1740_MONOMER

957. MNXR61833_i, EC 4.2.2.3
   alginate <-> oligosaccharides with 4-deoxy-α-L-erythro-hex-4-enopyranuronosyl end  (intracellular)
   Genes: MetaCyc_GJII_1798_MONOMER or MetaCyc_GJII_2204_MONOMER

958. MNXR62753_i, EC 4.2.2.3
   alginate <-> an oligosaccharides with 4-deoxy-α-D-gluc-4-enuronosyl end  (intracellular)
   Genes: MetaCyc_GJII_1798_MONOMER or MetaCyc_GJII_2204_MONOMER

959. MNXR62754_i
   4-deoxy-β-L-threo-hex-4-enopyranuronose <-> an oligosaccharides with 4-deoxy-α-D-gluc-4-enuronosyl end  (intracellular)

960. MNXR9193_i, EC 5.4.99.28
   a tRNA pseudouridine32 <-> a tRNA uridine32  (intracellular)
   Genes: MetaCyc_GJII_2183_MONOMER

961. MNXR9197_i, EC 5.4.99.20
   a 23S rRNA pseudouridine2457 <-> a 23S rRNA uridine2457  (intracellular)
   Genes: MetaCyc_GJII_2183_MONOMER

962. MNXR9199_i, EC 5.4.99.22
   a pseudouridine2605 in 23S rRNA <-> a 23S rRNA uridine2605  (intracellular)
   Genes: MetaCyc_GJII_1659_MONOMER or MetaCyc_GJII_2183_MONOMER

963. MNXR9198_i, EC 5.4.99.21
   a 23S rRNA pseudouridine2604 <-> a uridine2604 in 23S rRNA  (intracellular)
   Genes: MetaCyc_GJII_2183_MONOMER

964. MNXR21744_i, EC 5.4.99.23
   a 23S rRNA pseudouridine1911/1915/1917 <-> a 23S rRNA uridine1911/1915/1917  (intracellular)
   Genes: MetaCyc_GJII_2183_MONOMER

965. MNXR56429_i, EC 3.1.3.3
   H(+) + serine zwitterion + phosphate <-> H(+) + O-phosphonatooxyserine(2-) + H2O  (intracellular)
   Genes: MetaCyc_GJII_2198_MONOMER

966. MNXR62706_i
   5-dehydro-4-deoxy-D-glucuronate <-> 4-deoxy-β-L-threo-hex-4-enopyranuronose  (intracellular)

967. MNXR19655_i, EC 3.1.22.4
   DNA combined with exogenous DNA to form a recombinational junction <-> resolution of recombinational junction formation of two intact strands  (intracellular)
   Genes: MetaCyc_GJII_3933_MONOMER or MetaCyc_GJII_3935_MONOMER

968. MNXR24878_i, EC 3.1.1.68
   H2O + D-xylono-1,4-lactone <-> H(+) + D-xylonate  (intracellular)
   Genes: MetaCyc_GJII_9013_MONOMER

969. RXN-14026
   CMP + H2O <-> cytidine + phosphate  (intracellular)

970. MNXR21945_i
   H2O + (9Z,15Z)-12,13-epoxy-octadeca-9,15-dienoate <-> (9Z,15Z)-12,13-dihydroxyoctadeca-9,15-dienoate  (intracellular)
   Genes: MetaCyc_GJII_4950_MONOMER or MetaCyc_GJII_6389_MONOMER or MetaCyc_GJII_1583_MONOMER

971. MNXR21943_i
   H2O + (9Z,12Z)-15,16-epoxyoctadeca-9,12-dienoate <-> (9Z,12Z)-15,16-dihydroxyoctadeca-9,12-dienoate  (intracellular)
   Genes: MetaCyc_GJII_4950_MONOMER or MetaCyc_GJII_6389_MONOMER or MetaCyc_GJII_1583_MONOMER

972. MNXR21944_i
   (12Z,15Z)-9,10-epoxyoctadeca-12,15-dienoate + H2O <-> (12Z,15Z)-9,10-dihydroxyoctadeca-12,15-dienoate  (intracellular)
   Genes: MetaCyc_GJII_4950_MONOMER or MetaCyc_GJII_6389_MONOMER or MetaCyc_GJII_1583_MONOMER

973. MNXR19906_i, EC 3.4.21.88
   cleaved repressor LexA <-> repressor LexA  (intracellular)
   Genes: MetaCyc_GJII_2056_MONOMER

974. MNXR63918_i, EC 3.1.2.-
   H2O + 3-trans,5-cis-tetradecadienoyl-CoA <-> H(+) + CoA + 3-trans,5-cis-tetradecadienoate  (intracellular)

975. MNXR63919_i
   3-trans,5-cis-tetradecadienoyl-CoA <-> 2-trans,5-cis-tetradecadienoyl-CoA  (intracellular)

976. MNXR24269_i
   H2O + 2-trans,5-cis-tetradecadienoyl-CoA <-> 3-hydroxy-5-cis-tetradecenoyl-CoA  (intracellular)
   Genes: MetaCyc_GJII_7941_MONOMER or MetaCyc_GJII_7975_MONOMER or MetaCyc_GJII_8439_MONOMER or MetaCyc_GJII_8576_MONOMER or MetaCyc_GJII_5740_MONOMER or MetaCyc_GJII_5747_MONOMER or MetaCyc_GJII_5755_MONOMER or MetaCyc_GJII_1741_MONOMER or MetaCyc_GJII_2455_MONOMER

977. MNXR20475_i, EC 2.7.1.95
   H(+) + a kanamycin-3-phosphate + ADP <-> kanamycins + ATP  (intracellular)
   Genes: MetaCyc_GJII_7938_MONOMER or MetaCyc_GJII_1288_MONOMER

978. MNXR20028_i, EC 4.2.99.18
   a 3'-terminal unsaturated sugar + a 5'-phosphopolynucleotide <-> a DNA containing abasic site  (intracellular)
   Genes: MetaCyc_GJII_1163_MONOMER

979. MNXR24138_i, EC 4.2.99.18
   a DNA containing a apyrimidinic site <-> a damaged DNA pyrimidine  (intracellular)
   Genes: MetaCyc_GJII_1163_MONOMER

980. MNXR20822_i, EC 2.3.1.-
   a (R)-3-hydroxycerotoyl-[acp] <-> a trans-hexacos-2-enoyl-[acp] + H2O  (intracellular)

981. MNXR62828_i, EC 3.7.1.8
   H2O + 2-hydroxy-6-oxo-6-(2,3-dihydroxyphenyl)-hexa-2,4-dienoate <-> H(+) + 2,3-dihydroxybenzoate + 2-Hydroxy-2,4-pentadienoate  (intracellular)
   Genes: MetaCyc_GJII_8838_MONOMER

982. MNXR63002_i
   2-Hydroxy-2,4-pentadienoate <-> (3Z)-2-oxopent-3-enoate  (intracellular)

983. MNXR21736_i, EC 1.11.1.19
   4 H(+) + phthalate(2-) + 2,2'-disulfonyl azobenzene + 3-[(4-amino-6-chloro-1,3,5-triazin-2-yl)amino]benzenesulfonate <-> Reactive Blue 5 + hydrogen peroxide  (intracellular)
   Genes: MetaCyc_GJII_637_MONOMER

984. MNXR24228_i, EC 3.5.1.28
   GlcNAc-1,6-anhMurNAc-L-Ala-γ-D-Glu-DAP-D-Ala + H2O <-> N-acetyl-β-D-glucosamine(anhydrous)-N-acetylmuramate + L-alanyl-gamma-D-glutamyl-meso-diaminopimelate-D-alanine  (intracellular)
   Genes: MetaCyc_GJII_4031_MONOMER or MetaCyc_GJII_7998_MONOMER or MetaCyc_GJII_3803_MONOMER

985. MNXR63890_i, EC 3.2.1.52
   N-acetyl-beta-D-glucosamine + 1,6-anhydro-N-acetyl-beta-muramate <-> N-acetyl-β-D-glucosamine(anhydrous)-N-acetylmuramate + H2O  (intracellular)
   Genes: MetaCyc_GJII_3452_MONOMER

986. MNXR55553_i, EC 3.2.1.-
   H(+) + H2O + GDP-alpha-D-mannose <-> H(+) + D-mannopyranose + GDP(2-)  (intracellular)
   Genes: MetaCyc_GJII_598_MONOMER

987. MNXR55552_i, EC 2.7.6.5
   H(+) + guanosine 3',5'-bis(diphosphate) + AMP <-> ATP + GDP(2-)  (intracellular)
   Genes: MetaCyc_GJII_3167_MONOMER or MetaCyc_GJII_3640_MONOMER

988. MNXR63988_i, EC 1.17.4.-
   H2O + dGDP + an oxidized NrdH glutaredoxin-like protein <-> GDP(2-) + a reduced NrdH glutaredoxin-like protein  (intracellular)

989. MNXR62119_i, EC 1.17.4.-
   CDP + an oxidized NrdH glutaredoxin-like protein <-> H2O + dCDP + a reduced NrdH glutaredoxin-like protein  (intracellular)

990. MNXR63986_i, EC 1.17.4.-
   UDP + a reduced NrdH glutaredoxin-like protein <-> H2O + dUDP + an oxidized NrdH glutaredoxin-like protein  (intracellular)

991. MNXR63987_i, EC 1.17.4.-
   H2O + dADP + an oxidized NrdH glutaredoxin-like protein <-> ADP + a reduced NrdH glutaredoxin-like protein  (intracellular)

992. RXN-14063
   adenosylcobinamide + GTP <-> adenosylcobinamide phosphate(1-) + GDP(2-) + H(+)  (intracellular)

993. MNXR61609_i, EC 2.7.1.156
   H(+) + a purine diphosphate + adenosylcobinamide phosphate(1-) <-> a purine triphosphate + adenosylcobinamide  (intracellular)
   Genes: MetaCyc_GJII_978_MONOMER

994. MNXR61842_i, EC 6.3.1.10
   H(+) + adenosylcobinamide + ADP + phosphate <-> 1-amino-propan-2-ol + ATP + adenosylcobyrate  (intracellular)
   Genes: MetaCyc_GJII_977_MONOMER or MetaCyc_GJII_3534_MONOMER

995. MNXR4586_i, EC 2.7.1.16, 2.7.1.47
   H(+) + D-ribulose 5-phosphate(2-) + ADP <-> ATP + D-ribulose  (intracellular)
   Genes: MetaCyc_GJII_6971_MONOMER

996. MNXR61924_i, EC 5.3.1.3
   D-lyxose <-> D-ribulose  (intracellular)

997. MNXR24544_i, EC 2.3.1.-
   a (R)-3-hydroxylignoceroyl-[acp] <-> a trans-tetracos-2-enoyl-[acp] + H2O  (intracellular)

998. MNXR20571_i, EC 5.1.3.8
   an N-acyl-D-mannosamine <-> an N-acyl-D-glucosamine  (intracellular)
   Genes: MetaCyc_GJII_181_MONOMER

999. MNXR24494_i, EC 2.3.1.-
   a (R)-3-hydroxyarachidoyl-[acp] <-> a trans-eicos-2-enoyl-[acp] + H2O  (intracellular)

1000. MNXR20037_i, EC 5.3.3.14
   a cis-Δ3-decenoyl-[acp] <-> a trans-Δ2-decenoyl-[acp]  (intracellular)

1001. MNXR63859_i, EC 3.1.11.5
   double-stranded DNA <-> a 5'-phosphooligonucleotide  (intracellular)
   Genes: MetaCyc_GJII_1643_MONOMER or MetaCyc_GJII_1644_MONOMER or MetaCyc_GJII_1645_MONOMER

1002. MNXR49336_i, EC 5.2.1.8
   peptidylproline (ω = 180) <-> peptidylproline (ω = 0)  (intracellular)
   Genes: MetaCyc_GJII_7177_MONOMER or MetaCyc_GJII_7497_MONOMER or MetaCyc_GJII_2252_MONOMER or MetaCyc_GJII_4766_MONOMER or MetaCyc_GJII_445_MONOMER or MetaCyc_GJII_2241_MONOMER or MetaCyc_GJII_2909_MONOMER or MetaCyc_GJII_2910_MONOMER or MetaCyc_GJII_2918_MONOMER or MetaCyc_GJII_3730_MONOMER

1003. MNXR21150_i
   CoA + VC0771-MONOMER <-> CPLX-7944 + adenosine 3',5'-bisphosphate  (intracellular)
   Genes: MetaCyc_GJII_7220_MONOMER

1004. MNXR20334_i
   CoA + an apo aryl-carrier protein + APO-ENTB <-> ENTB-CPLX + a holo aryl-carrier protein + adenosine 3',5'-bisphosphate  (intracellular)
   Genes: MetaCyc_GJII_7220_MONOMER

1005. MNXR61689_i, EC 3.2.1.14
   H2O + chitin <-> chitodextrin  (intracellular)
   Genes: MetaCyc_GJII_1279_MONOMER

1006. MNXR62643_i, EC 3.2.1.14
   H2O + chitodextrin <-> N,N'-diacetylchitobiose  (intracellular)
   Genes: MetaCyc_GJII_1279_MONOMER

1007. MNXR62645_i, EC 3.2.1.52
   H2O + beta-D-GlcpNAc-(1->4)-beta-D-GlcpNAc-(1->4)-beta-D-GlcpNAc <-> N-acetyl-D-glucosamine + N,N'-diacetylchitobiose  (intracellular)
   Genes: MetaCyc_GJII_3452_MONOMER

1008. MNXR62644_i, EC 3.2.1.14
   H2O + chitodextrin <-> beta-D-GlcpNAc-(1->4)-beta-D-GlcpNAc-(1->4)-beta-D-GlcpNAc  (intracellular)
   Genes: MetaCyc_GJII_1279_MONOMER

1009. MNXR24087_i, EC 3.1.3.-
   H2O + a protein L-serine phosphate <-> a [protein]-L-serine + phosphate  (intracellular)
   Genes: MetaCyc_GJII_7174_MONOMER

1010. MNXR20621_i, EC 1.11.1.7
   2 H2O + 2 a phenoxyl radical of a phenolic donor <-> a phenolic donor + hydrogen peroxide  (intracellular)
   Genes: MetaCyc_GJII_7117_MONOMER

1011. MNXR21219_i, EC 1.11.2.-
   H2O + phenoxy radical VI <-> phenoxy radical VIII + hydrogen peroxide  (intracellular)
   Genes: MetaCyc_GJII_7117_MONOMER

1012. MNXR21218_i, EC 1.11.2.-
   H2O + phenoxy radical VI <-> 2 H(+) + phenoxy radical VII + hydrogen peroxide  (intracellular)
   Genes: MetaCyc_GJII_7117_MONOMER

1013. MNXR61838_i, EC 5.99.1.3
   ATP + double-stranded DNA <-> a negatively supercoiled DNA + ADP + phosphate  (intracellular)
   Genes: MetaCyc_GJII_3_MONOMER or MetaCyc_GJII_1135_MONOMER or MetaCyc_GJII_1136_MONOMER or MetaCyc_GJII_3571_MONOMER

1014. MNXR20040_i, EC 5.99.1.2
   a negatively supercoiled DNA <-> a relaxed DNA  (intracellular)
   Genes: MetaCyc_GJII_6489_MONOMER or MetaCyc_GJII_45_MONOMER or MetaCyc_GJII_3320_MONOMER

1015. MNXR11325_i, EC 2.7.8.26
   H(+) + GMP(3-) + adenosylcobalamin 5'-phosphate <-> adenosylcobinamide-GDP + alpha-ribazole 5'-phosphate(2-)  (intracellular)
   Genes: MetaCyc_GJII_973_MONOMER

1016. (2S)-2-Methylacyl-CoA 2-epimerase (MNXR48726_i), EC 5.1.99.4
   (2R)-2-methylacyl-CoA <-> (2S)-2-methylacyl-CoA  (intracellular)
   Genes: MetaCyc_GJII_7859_MONOMER or MetaCyc_GJII_7919_MONOMER or MetaCyc_GJII_7936_MONOMER or MetaCyc_GJII_8433_MONOMER or MetaCyc_GJII_8691_MONOMER or MetaCyc_GJII_4640_MONOMER or MetaCyc_GJII_4906_MONOMER or MetaCyc_GJII_5272_MONOMER or MetaCyc_GJII_5756_MONOMER or MetaCyc_GJII_2864_MONOMER or MetaCyc_GJII_3227_MONOMER or MetaCyc_GJII_932_MONOMER

1017. MNXR24195_i, EC 1.-.-.-
   2 H(+) + N-ethylmaleimide <-> N-ethylsuccinimide  (intracellular)
   Genes: MetaCyc_GJII_5626_MONOMER

1018. MNXR20373_i, EC 2.7.1.6
   H(+) + alpha-D-galactose 1-phosphate(2-) + ADP <-> ATP + alpha-D-galactose  (intracellular)

1019. MNXR8754_i, EC 5.1.3.3, 5.1.3.-
   beta-D-galactose <-> alpha-D-galactose  (intracellular)
   Genes: MetaCyc_GJII_3999_MONOMER or MetaCyc_GJII_5013_MONOMER or MetaCyc_GJII_5888_MONOMER

1020. RXN-14006
   S-methyl-5-thio-D-ribulose 1-phosphate(2-) <-> 1-methylthio-xylulose 5-phosphate: C6H11O7PS  (intracellular)

1021. MNXR20312_i
   a protein with oxidized disulfide bonds <-> a protein with reduced sulfide groups  (intracellular)
   Genes: MetaCyc_GJII_5253_MONOMER

1022. MNXR62415_i, EC 3.2.1.52
   H2O + an N-acetyl-D-galactosalaminyl-[glycoprotein] <-> Polysaccharide + N-acetyl-beta-D-galactosamine  (intracellular)
   Genes: MetaCyc_GJII_3452_MONOMER

1023. 4-hydroxy-3-methoxycinnamoyl-sugar hydrolase (MNXR60385_i), EC 3.1.1.73
   2 H(+) + Polysaccharide + ferulate <-> feruloyl-polysaccharide + H2O  (intracellular)
   Genes: MetaCyc_GJII_5365_MONOMER

1024. MNXR63873_i, EC 2.7.7.-
   single-stranded DNA <-> a short RNA Segment  (intracellular)
   Genes: MetaCyc_GJII_4816_MONOMER

1025. AMINOPARATHION-PHOSPHATASE-RXN
   amino-parathion: C10H16NO3PS + H2O <-> H(+) + diethylthiophosphate + 4-aminophenol  (intracellular)
   Genes: MetaCyc_GJII_8971_MONOMER

1026. MNXR23433_i, EC 3.1.8.1
   H2O + parathion-methyl <-> 2 H(+) + dimethylthiophosphate + 4-nitrophenolate  (intracellular)
   Genes: MetaCyc_GJII_8971_MONOMER

1027. MNXR24096_i, EC 1.14.13.105
   H(+) + 3-isopropenyl-6-oxoheptanoate <-> 7-hydroxy-4-isopropenyl-7-methyloxepan-2-one  (intracellular)

1028. MNXR24434_i, EC 3.1.3.12
   trehalose-trans-methoxy-mono-mycolate + phosphate <-> 6-O-trans-methoxy-mycolyl-trehalose-6-phosphate + H2O  (intracellular)
   Genes: MetaCyc_GJII_3300_MONOMER

1029. MNXR20792_i
   (S)-4,5-dihydroxypentane-2,3-dione <-> (2S,4S)-2-methyl-2,4-dihydroxydihydrofuran-3-one  (intracellular)

1030. MNXR20794_i
   H2O + (2S,4S)-2-methyl-2,4-dihydroxydihydrofuran-3-one <-> (2S,4S)-2-methyl-2,3,3,4-tetrahydroxytetrahydrofuran  (intracellular)

1031. MNXR24433_i, EC 3.1.3.12
   trehalose-cis-methoxy-mono-mycolate + phosphate <-> 6-O-cis-methoxy-mycolyl-trehalose-6-phosphate + H2O  (intracellular)
   Genes: MetaCyc_GJII_3300_MONOMER

1032. MNXR56106_i
   H(+) + picolinate + H2O <-> 2-aminomuconic 6-semialdehyde  (intracellular)

1033. MNXR63184_i
   2-acylglycerol <-> a monoacylglycerol  (intracellular)

1034. MNXR24436_i, EC 3.1.3.12
   trehalose-trans-keto-mono-mycolate + phosphate <-> 6-O-trans-keto-mycolyl-trehalose-6-phosphate + H2O  (intracellular)
   Genes: MetaCyc_GJII_3300_MONOMER

1035. MNXR24432_i, EC 3.1.3.12
   alpha,alpha'-trehalose 6-mycolate + phosphate <-> 6-O-mycolyl-trehalose-6-phosphate + H2O  (intracellular)
   Genes: MetaCyc_GJII_3300_MONOMER

1036. MNXR24435_i, EC 3.1.3.12
   trehalose-cis-keto-mono-mycolate + phosphate <-> 6-O-cis-keto-mycolyl-trehalose-6-phosphate + H2O  (intracellular)
   Genes: MetaCyc_GJII_3300_MONOMER

1037. MNXR62124_i
   (S)-4,5-dihydroxypentane-2,3-dione <-> (2R,4S)-2-methyl-2,4-dihydroxydihydrofuran-3-one  (intracellular)

1038. MNXR62125_i
   H2O + (2R,4S)-2-methyl-2,4-dihydroxydihydrofuran-3-one <-> (2R,4S)-2-methyltetrahydrofuran-2,3,3,4-tetrol  (intracellular)

1039. beta-Lactamhydrolase (MNXR37040_i), EC 3.5.2.6
   beta-lactam + H2O <-> a substituted β-amino acid  (intracellular)
   Genes: MetaCyc_GJII_4661_MONOMER or MetaCyc_GJII_5519_MONOMER or MetaCyc_GJII_6058_MONOMER

1040. MNXR22398_i
   2,3-diketogulonate <-> 2-carboxy-L-xylonolactone  (intracellular)

1041. MNXR22399_i
   H2O + 2-carboxy-L-xylonolactone <-> H(+) + 2-carboxy-L-threo-pentonate  (intracellular)

1042. MNXR22400_i
   cyclic- 3,4-O-oxalyl-L-threonate <-> cyclic-2,3-O-oxalyl-L-threonate  (intracellular)

1043. MNXR62102_i, EC 2.5.1.17
   ATP + cob(I)yrinate a,c-diamide <-> adenosylcob(III)yrinate a,c-diamide + triphosphate(4-)  (intracellular)
   Genes: MetaCyc_GJII_492_MONOMER or MetaCyc_GJII_5991_MONOMER

1044. MNXR24139_i, EC 3.2.2.23
   an AP(apurinic or apyrimidinic) site created by glycosylic bond cleavage <-> a damaged DNA (purine or pyrimidine)  (intracellular)
   Genes: MetaCyc_GJII_339_MONOMER

1045. MNXR62606_i, EC 3.1.1.29
   H2O + Asn-tRNA(Asn) <-> 2 H(+) + L-asparagine zwitterion + tRNA(Asn)  (intracellular)
   Genes: MetaCyc_GJII_332_MONOMER

1046. MNXR10991_i, EC 3.5.2.2
   H(+) + N-carbamoylglycine <-> hydantoin + H2O  (intracellular)
   Genes: MetaCyc_GJII_8407_MONOMER or MetaCyc_GJII_3104_MONOMER

1047. MNXR63103_i, EC 3.2.1.21
   H2O + linustatin <-> beta-D-glucose + linamarin  (intracellular)
   Genes: MetaCyc_GJII_5561_MONOMER

1048. MNXR19557_i, EC 2.7.1.63
   beta-D-glucose + long chain polyphosphate <-> beta-D-glucose 6-phosphate(2-) + long chain polyphosphate  (intracellular)
   Genes: MetaCyc_GJII_7435_MONOMER

1049. MNXR20651_i, EC 2.7.4.1
   ATP + long chain polyphosphate <-> long chain polyphosphate + ADP  (intracellular)
   Genes: MetaCyc_GJII_3267_MONOMER

1050. MNXR20341_i, EC 3.6.1.11
   H2O + long chain polyphosphate <-> long chain polyphosphate + phosphate  (intracellular)
   Genes: MetaCyc_GJII_3266_MONOMER

1051. MNXR19759_i, EC 3.2.1.26
   beta-D-fructofuranose + beta-D-glucose 6-phosphate(2-) <-> sucrose 6(F)-phosphate(2-) + H2O  (intracellular)
   Genes: MetaCyc_GJII_8870_MONOMER

1052. MNXR63102_i, EC 3.2.1.21
   H2O + (R)-4-hydroxymandelonitrile beta-D-glucoside <-> beta-D-glucose + hydrogen cyanide + 4-hydroxybenzaldehyde  (intracellular)
   Genes: MetaCyc_GJII_5561_MONOMER

1053. MNXR49061_i, EC 3.2.1.21
   beta-D-glucose + a non glucosylated glucose acceptor <-> beta-D-glucoside + H2O  (intracellular)
   Genes: MetaCyc_GJII_5561_MONOMER

1054. MNXR23025_i, EC 3.2.1.21
   H2O + cis-beta-D-glucosyl-2-hydroxycinnamate <-> beta-D-glucose + cis-2-coumarate  (intracellular)
   Genes: MetaCyc_GJII_5561_MONOMER

1055. MNXR63104_i, EC 3.2.1.21
   H2O + neolinustatin <-> beta-D-glucose + lotaustralin  (intracellular)
   Genes: MetaCyc_GJII_5561_MONOMER

1056. MNXR24216_i, EC 3.2.2.20
   3-methyladenine + a DNA containing a purinic site <-> a DNA with alkylated adenine + H2O  (intracellular)
   Genes: MetaCyc_GJII_4460_MONOMER

1057. MNXR20567_i, EC 2.7.1.59
   H(+) + N-acetyl-D-glucosamine 6-phosphate + ADP <-> N-acetyl-beta-D-glucosamine + ATP  (intracellular)
   Genes: MetaCyc_GJII_4459_MONOMER

1058. MNXR20632_i, EC 2.7.11.5
   a phosphorylated isocitrate dehydrogenase + ADP <-> an isocitrate dehydrogenase + ATP  (intracellular)
   Genes: MetaCyc_GJII_214_MONOMER

1059. BIOMASS_REACTION
   glycine + L-tyrosine zwitterion + L-aspartate(1-) + L-lysinium(1+) + L-threonine zwitterion + L-isoleucine zwitterion + L-leucine zwitterion + L-valine zwitterion + L-argininium(1+) + L-asparagine zwitterion + glutamate(1-) + L-glutamine zwitterion + L-proline + L-histidine zwitterion + L-alanine zwitterion + L-serine + L-cysteine zwitterion + L-methionine zwitterion + L-phenylalanine + L-tryptophan zwitterion + AMP + GMP(3-) + CMP + UMP(2-) + dAMP + dGMP(2-) + dCMP(2-) + dTMP + glycogen + ATP -> ADP + phosphate + biomass  (biomass)

1060. MNXR19827_i, EC 3.4.11.-, 3.4.11.2, 3.4.21.-
   polypeptide <-> 2 polypeptide  (intracellular)
   Genes: MetaCyc_GJII_7021_MONOMER or MetaCyc_GJII_3848_MONOMER or MetaCyc_GJII_3622_MONOMER

1061. MNXR63593_i, EC 1.11.1.7
   hydrogen peroxide + 2 Betanidin <-> betanidin quinone + 2 H2O + Betanidin  (intracellular)
   Genes: MetaCyc_GJII_7117_MONOMER

1062. MNXR63848_i, EC 3.2.1.26
   H2O + beta-D-fructofuranoside <-> beta-D-fructofuranose + beta-D-fructofuranoside  (intracellular)
   Genes: MetaCyc_GJII_8870_MONOMER